23974 (SBRG/Pseudomonas_putida_GEMs): Pyruvate metabolism
Organism: an organism or community that the file does not name
7 reactions and 11 genes.
The model file names no subsystems; reactions are grouped by the subsystem or pathway that their identifiers have in BiGG, VMH, KEGG or MetaCyc, so a group may be only a fragment of its pathway.

reaction | equation | compartment | EC | gene rule | PMID
acetyl CoA synthetase | Acetate + ATP + CoA → Acetyl-CoA + AMP + Diphosphate | cytosol | 6.2.1.1 | PP_4487 or PP_4702 or PP_3071 | -
acetaldehyde dehydrogenase acetylating | Acetaldehyde + CoA + NAD+ ⇌ Acetyl-CoA + H+ + NADH | cytosol | 1.2.1.10 | pWW0_093 | -
phosphotransacetylase | Acetyl-CoA + Phosphate ⇌ Acetyl phosphate + CoA | cytosol | 2.3.1.8 | PP_0774 | -
alcohol dehydrogenase ethanol | Ethanol + NAD+ ⇌ Acetaldehyde + H+ + NADH | cytosol | 1.1.1.1 | PP_3839 or PP_1616 | -
D lactate dehydrogenase | D-Lactate + NAD+ ⇌ H+ + NADH + Pyruvate | cytosol | 1.1.1.28 | PP_1649 | -
(S)-Malate:(acceptor) oxidoreductase | FAD + L-Malate → FADH2 + Oxaloacetate | cytosol | 1.1.5.4 | PP_0751 or PP_1251 | -
oxaloacetate decarboxylase | H+ + Oxaloacetate → CO2 + Pyruvate | cytosol | 4.1.1.3 | PP_1024 | -